A KEGG organism pathway
Organism: Thermosynechococcus sp. TA-1 (Prokaryotes > Bacteria > Cyanobacteriota > Thermosynechococcus)
The steps and any description are KEGG's general ones. This genome's genes are matched to them by orthology.
Only part of this genome's gene assignments is listed here.

Reactions
2-Oxoadipate => Glutaryl-CoA. 2-Oxoadipate + CoA + NAD+ <=> Glutaryl-CoA + CO2 + NADH + H+ (R01933, EC 1.2.1.-). Catalysed by dihydrolipoyl dehydrogenase: lpdA (JW907_05645).

Name of this pathway: Tryptophan metabolism - Thermosynechococcus sp. TA-1
KEGG pathway they00380
Class: Metabolism > Amino acid metabolism
